A KEGG organism pathway
Organism: Bacillus sp. BH072 (Prokaryotes > Bacteria > Bacilli > Bacillus)
Derived from the reference map by orthology, which does not show that the pathway is active here.

Reaction sequence 1:
1) Acetyl-CoA + Oxaloacetate <=> Citrate. Citrate + CoA <=> Acetyl-CoA + H2O + Oxaloacetate (R00351, EC 2.3.3.1, 2.3.3.5). Catalysed by citrate synthase: OY17_07530, OY17_14480; 2-methylcitrate synthase: OY17_16395.
2) Citrate <=> Isocitrate. Citrate <=> cis-Aconitate + H2O (R01325, EC 4.2.1.3). Catalysed by aconitate hydratase A / 2-methylisocitrate dehydratase: OY17_12045. Then: Isocitrate <=> cis-Aconitate + H2O (R01900, EC 4.2.1.3). Catalysed by aconitate hydratase A / 2-methylisocitrate dehydratase: OY17_12045. Alternatively: Citrate <=> Isocitrate (R01324, EC 4.2.1.3). Catalysed by aconitate hydratase A / 2-methylisocitrate dehydratase: OY17_12045.
3) Isocitrate => 2-Oxoglutarate. Isocitrate + NADP+ <=> Oxalosuccinate + NADPH + H+ (R01899, EC 1.1.1.42). Catalysed by isocitrate dehydrogenase: OY17_16390. Then: Oxalosuccinate <=> 2-Oxoglutarate + CO2 (R00268, EC 1.1.1.42). Catalysed by isocitrate dehydrogenase: OY17_16390. Alternatively: Isocitrate + NADP+ <=> 2-Oxoglutarate + CO2 + NADPH + H+ (R00267, EC 1.1.1.42). Catalysed by isocitrate dehydrogenase: OY17_16390.
4) 2-Oxoglutarate + Enzyme N6-(lipoyl)lysine => [Dihydrolipoyllysine-residue succinyltransferase] S-succinyldihydrolipoyllysine. 2-Oxoglutarate + Thiamin diphosphate <=> 3-Carboxy-1-hydroxypropyl-ThPP + CO2 (R00621, EC 1.2.4.2). Catalysed by 2-oxoglutarate dehydrogenase E1 component: OY17_12695. Then: 3-Carboxy-1-hydroxypropyl-ThPP + Enzyme N6-(lipoyl)lysine <=> [Dihydrolipoyllysine-residue succinyltransferase] S-succinyldihydrolipoyllysine + Thiamin diphosphate (R03316, EC 1.2.4.2). Catalysed by 2-oxoglutarate dehydrogenase E1 component: OY17_12695. Alternatively: 2-Oxoglutarate + Enzyme N6-(lipoyl)lysine <=> [Dihydrolipoyllysine-residue succinyltransferase] S-succinyldihydrolipoyllysine + CO2 (R01700, EC 1.2.4.2). Catalysed by 2-oxoglutarate dehydrogenase E1 component: OY17_12695.
5) [Dihydrolipoyllysine-residue succinyltransferase] S-succinyldihydrolipoyllysine <=> Succinyl-CoA + Enzyme N6-(dihydrolipoyl)lysine. Succinyl-CoA + Enzyme N6-(dihydrolipoyl)lysine <=> CoA + [Dihydrolipoyllysine-residue succinyltransferase] S-succinyldihydrolipoyllysine (R02570, EC 2.3.1.61). Catalysed by 2-oxoglutarate dehydrogenase E2 component (dihydrolipoamide succinyltransferase): OY17_12690.
6) Enzyme N6-(dihydrolipoyl)lysine <=> Enzyme N6-(lipoyl)lysine. Enzyme N6-(dihydrolipoyl)lysine + NAD+ <=> Enzyme N6-(lipoyl)lysine + NADH + H+ (R07618, EC 1.8.1.4). Catalysed by dihydrolipoyl dehydrogenase: acoL (OY17_06815), OY17_10325, OY17_14440.
7) Succinyl-CoA <=> Succinate. ATP + Succinate + CoA <=> ADP + Orthophosphate + Succinyl-CoA (R00405, EC 6.2.1.5). Catalysed by succinyl-CoA synthetase alpha subunit: OY17_11045; succinyl-CoA synthetase beta subunit: sucC (OY17_11040).
8) Succinate <=> Fumarate. Quinone + Succinate <=> Hydroquinone + Fumarate (R02164, EC 1.3.5.1). Catalysed by succinate dehydrogenase flavoprotein subunit: sdhA (OY17_16060); succinate dehydrogenase iron-sulfur subunit: sdhB (OY17_16055); succinate dehydrogenase cytochrome b subunit: OY17_16065.
9) Fumarate <=> (S)-Malate. (S)-Malate <=> Fumarate + H2O (R01082, EC 4.2.1.2). Catalysed by fumarate hydratase, class II: OY17_18400.
10) (S)-Malate <=> Oxaloacetate. (S)-Malate + NAD+ <=> Oxaloacetate + NADH + H+ (R00342, EC 1.1.1.37). Catalysed by malate dehydrogenase: OY17_16385.

Reaction sequence 2:
1) Pyruvate + Thiamin diphosphate => 2-(alpha-Hydroxyethyl)thiamine diphosphate. Pyruvate + Thiamin diphosphate <=> 2-(alpha-Hydroxyethyl)thiamine diphosphate + CO2 (R00014, EC 1.2.4.1). Catalysed by pyruvate dehydrogenase E1 component subunit alpha: OY17_10310; pyruvate dehydrogenase E1 component subunit beta: OY17_10315.
2) 2-(alpha-Hydroxyethyl)thiamine diphosphate + Enzyme N6-(lipoyl)lysine <=> [Dihydrolipoyllysine-residue acetyltransferase] S-acetyldihydrolipoyllysine + Thiamin diphosphate (R03270, EC 1.2.4.1). Catalysed by pyruvate dehydrogenase E1 component subunit alpha: OY17_10310; pyruvate dehydrogenase E1 component subunit beta: OY17_10315.
3) [Dihydrolipoyllysine-residue acetyltransferase] S-acetyldihydrolipoyllysine <=> Acetyl-CoA + Enzyme N6-(dihydrolipoyl)lysine. Acetyl-CoA + Enzyme N6-(dihydrolipoyl)lysine <=> CoA + [Dihydrolipoyllysine-residue acetyltransferase] S-acetyldihydrolipoyllysine (R02569, EC 2.3.1.12). Catalysed by pyruvate dehydrogenase E2 component (dihydrolipoyllysine-residue acetyltransferase): OY17_06810, OY17_10320.
* Alternative to steps 1-3: Pyruvate => Acetyl-CoA. Pyruvate + CoA + NAD+ <=> Acetyl-CoA + CO2 + NADH + H+ (R00209, EC 1.2.1.104). Catalysed by pyruvate dehydrogenase E1 component subunit alpha: OY17_10310; pyruvate dehydrogenase E1 component subunit beta: OY17_10315; dihydrolipoyl dehydrogenase: acoL, OY17_10325, OY17_14440; pyruvate dehydrogenase E2 component (dihydrolipoyllysine-residue acetyltransferase): OY17_06810, OY17_10320.
4) Enzyme N6-(dihydrolipoyl)lysine <=> Enzyme N6-(lipoyl)lysine. Reaction R07618 (acoL, OY17_10325, OY17_14440), as in step 6 of reaction sequence 1.

Further reactions:
* Oxaloacetate => Phosphoenolpyruvate. ATP + Oxaloacetate <=> ADP + Phosphoenolpyruvate + CO2 (R00341, EC 4.1.1.49). Catalysed by phosphoenolpyruvate carboxykinase (ATP): OY17_17090.
* Pyruvate => Oxaloacetate. ATP + Pyruvate + HCO3- <=> ADP + Orthophosphate + Oxaloacetate (R00344, EC 6.4.1.1). Catalysed by pyruvate carboxylase: OY17_10435.

Name of this pathway: Citrate cycle (TCA cycle) - Bacillus sp. BH072
KEGG pathway bacb00020
Class: Metabolism > Carbohydrate metabolism

The citrate cycle (TCA cycle, Krebs cycle) is an important aerobic pathway for the final steps of the oxidation of carbohydrates and fatty acids. The cycle starts with acetyl-CoA, the activated form of acetate, derived from glycolysis and pyruvate oxidation for carbohydrates and from beta oxidation of fatty acids. The two-carbon acetyl group in acetyl-CoA is transferred to the four-carbon compound of oxaloacetate to form the six-carbon compound of citrate. In a series of reactions two carbons in citrate are oxidized to CO2 and the reaction pathway supplies NADH for use in the oxidative phosphorylation and other metabolic processes. The pathway also supplies important precursor metabolites including 2-oxoglutarate. At the end of the cycle the remaining four-carbon part is transformed back to oxaloacetate. According to the genome sequence data, many organisms seem to lack genes for the full cycle, but contain genes for specific segments.

Modules complete in this genome:
* Citrate cycle, first carbon oxidation, oxaloacetate => 2-oxoglutarate (M00010)
* Citrate cycle, second carbon oxidation, 2-oxoglutarate => oxaloacetate (M00011)
* Gluconeogenesis, oxaloacetate => fructose-6P (M00003)
* Citrate cycle (TCA cycle, Krebs cycle) (M00009)
* Pyruvate oxidation, pyruvate => acetyl-CoA (M00307)
* Methylcitrate cycle (M00982)
